One carbon pool by folate in Corynebacterium deserti GIMN1.010
Subsystem of KBase model GCF_001277995.1, a genome-scale metabolic model of Corynebacterium deserti GIMN1.010. It holds 7 reactions and 4 genes.
The model file names no subsystems; reactions are grouped by the subsystem or pathway that their identifiers have in BiGG, VMH, KEGG or MetaCyc, so a group may be only a fragment of its pathway.

reaction | equation | compartment | EC | gene rule | PMID
5-methyltetrahydrofolate:NADP+ oxidoreductase | NADP + 5-Methyltetrahydrofolate ⇌ NADPH + H+ + 5-10-Methylenetetrahydrofolate | cytosol | 1.5.1.20 | CDES_RS09470 | -
5,10-methylenetetrahydrofolate:NADP+ oxidoreductase | NADP + 5-10-Methylenetetrahydrofolate ⇌ NADPH + 5-10-Methenyltetrahydrofolate | cytosol | 1.5.1.5 | CDES_RS03205 | -
5,10-Methenyltetrahydrofolate 5-hydrolase(decyclizing) | H2O + 5-10-Methenyltetrahydrofolate ⇌ H+ + 10-Formyltetrahydrofolate | cytosol | 3.5.4.9 | CDES_RS03205 | -
5-methyltetrahydrofolate:NAD+ oxidoreductase | NAD + 5-Methyltetrahydrofolate ⇌ NADH + H+ + 5-10-Methylenetetrahydrofolate | cytosol | 1.5.1.20 | CDES_RS09470 | -
5-Formyltetrahydrofolate cyclo-ligase (ADP-forming) | ATP + 5-Formyltetrahydrofolate → ADP + Phosphate + 5-10-Methenyltetrahydrofolate | cytosol | 6.3.3.2 | CDES_RS04265 | -
5,6,7,8-Tetrahydrofolate:NADP+ oxidoreductase | NADP + Tetrahydrofolate ⇌ NADPH + H+ + Dihydrofolate | cytosol | 1.5.1.3 | CDES_RS04105 | -
Dihydrofolate:NADP+ oxidoreductase | NADP + Dihydrofolate ⇌ NADPH + H+ + Folate | cytosol | 1.5.1.3 | CDES_RS04105 | -

Genes: CDES_RS09470, CDES_RS03205, CDES_RS04265, CDES_RS04105